One subsystem of AGORA2 Streptococcus pneumoniae GA60190, a genome-scale metabolic model of Streptococcus pneumoniae GA60190, version 2.01: 7 reactions and 6 genes.

1. DCMP Deaminase, EC 3.5.4.12
   dCMP + H2O + H+ ⇌ dUMP + Ammonium  (cytosol)
   Genes: CN14_RS06600
   Rhea 22927; KEGG R01663; MetaNetX MNXR97185

2. Deoxycytidine Deaminase, EC 3.5.4.5
   Deoxycytidine + H2O + H+ → Deoxyuridine + Ammonium  (cytosol)
   Genes: CN14_RS07035
   Rhea 13436; KEGG R02485; MetaNetX MNXR97207

3. NAD dependent dihydoorotic acid dehydrogenase
   (S)-dihydroorotate + NAD+ → H+ + NADH + Orotate  (cytosol)
   Genes: 1105120.3.925_11.peg

4. DUTP Diphosphatase, EC 3.6.1.-, 3.6.1.23, 3.6.1.9
   dUTP + H2O → dUMP + H+ + Diphosphate  (cytosol)
   Genes: CN14_RS03410
   Rhea 10251; KEGG R02100; MetaNetX MNXR97822

5. Cytidine Deaminase, EC 3.5.4.5
   Cytidine + H2O + H+ → Ammonium + Uridine  (cytosol)
   Genes: CN14_RS07035
   Rhea 16072; KEGG R01878; MetaNetX MNXR97039

6. Pyrimidine-Nucleoside Phosphorylase (Uracil), EC 2.4.2.2, 2.4.2.3
   phosphate + Uridine ⇌ alpha-D-Ribose 1-phosphate + uracil  (cytosol)
   Genes: CN14_RS07025 or CN14_RS03675
   Rhea 24391; KEGG R01876; MetaNetX MNXR103377

7. pyrimidine nucleoside phosphorylase cytosine, EC 2.4.2.2
   cytosine + alpha-D-Ribose 1-phosphate ⇌ Cytidine + phosphate  (cytosol)
   Genes: CN14_RS07025
   MetaNetX MNXR4547

Genes: CN14_RS07035, CN14_RS06600, 1105120.3.925_11.peg, CN14_RS03410, CN14_RS07025, CN14_RS03675

Subsystem: Pyrimidine catabolism